KBase model GCF_000154785.2: Lysine degradation
Organism: Roseobacter litoralis Och 149
4 reactions and 6 genes.
The model file names no subsystems; reactions are grouped by the subsystem or pathway that their identifiers have in BiGG, VMH, KEGG or MetaCyc, so a group may be only a fragment of its pathway.

1. 6-Amino-2-oxohexanoate cyclation (rxn02916_c0)
   2-Oxo-6-aminocaproate → H2O + H+ + delta1-Piperideine-2-carboxylate  (cytosol)

2. Butanoyl-CoA:(acceptor) 2,3-oxidoreductase (rxn00868_c0), EC 1.3.1.44, 1.3.8.1
   NADH + H+ + Crotonyl-CoA → NAD + Butyryl-CoA  (cytosol)
   Genes: (RLO149_RS19885 and RLO149_RS03780 and RLO149_RS14605) or RLO149_RS00360

3. L-Lysine:oxygen 2-oxidoreductase (decarboxylating) (rxn00312_c0), EC 1.13.12.2
   O2 + L-Lysine → H2O + CO2 + 5-Aminopentanamide  (cytosol)
   Genes: RLO149_RS15615

4. 5-Aminopentanamide amidohydrolase (rxn01630_c0), EC 3.5.1.30
   H2O + 5-Aminopentanamide → NH3 + 5-Aminopentanoate  (cytosol)
   Genes: RLO149_RS15610